Glyoxylate and dicarboxylate metabolism in Synechocystis sp. PCC 6803
Subsystem of iSynCJ816 (SBRG/bigg_models_data), a genome-scale metabolic model of Synechocystis sp. PCC 6803. It holds 5 reactions and 8 genes.
The model file names no subsystems; reactions are grouped by the subsystem or pathway that their identifiers have in BiGG, VMH, KEGG or MetaCyc, so a group may be only a fragment of its pathway.

1. 2-dehydro-3-deoxy-phosphogluconate aldolase, EC 4.1.3.16, 4.1.3.42
   (4R)-4-Hydroxy-2-oxoglutarate <=> Glyoxylate + Pyruvate  (cytosol)
   Genes: sll0107

2. serine-glyoxilate aminotransferase, EC 2.6.1.45
   Glyoxylate + L-Serine <=> Glycine + Hydroxypyruvate  (cytosol)
   Genes: sll1559

3. glyoxylate dehydrogenase, EC 1.2.3.5
   Glyoxylate + H2O + Oxygen <=> Hydrogen peroxide + H+ + Oxalate  (cytosol)
   Genes: sll1556

4. Formate Dehydrogenase (ferrocytochrome c6) (periplasm)
   2 Ferricytochrome c6 [periplasm] + Formate [cytosol] => CO2 [cytosol] + 2 Ferrocytochrome c6 [periplasm] + H+ [cytosol]
   Genes: sll1359

5. Glycolate oxidase, EC 1.1.3.15
   Glycolate + Oxygen => Glyoxylate + Hydrogen peroxide  (cytosol)
   Genes: (sll0404 or slr0806) and sll1189 and sll1831

Genes: sll0107, sll1559, sll1556, sll1359, sll0404, slr0806, sll1189, sll1831